Oxford Tomato Core Model (corihart/Thesis_code): folate transformations
Organism: an organism or community that the file does not name
4 reactions.

1. FORMYLTHFDEFORMYL-RXN:Formyltetrahydrofolate deformylase, EC 3.5.1.10
   10-FORMYL-THF + H2O => THF + H+ + FORMATE  (p_00)

2. 1.5.1.20-RXN:Methylenetetrahydrofolate reductase (NADPH)
   NADH + METHYLENE-THF + H+ => 5-METHYL-THF + NAD  (c_00)

3. FORMYLTHFDEFORMYL-RXN:Formyltetrahydrofolate deformylase, EC 3.5.1.10
   10-FORMYL-THF + H2O => THF + H+ + FORMATE  (p_12)

4. 1.5.1.20-RXN:Methylenetetrahydrofolate reductase (NADPH)
   NADH + METHYLENE-THF + H+ => 5-METHYL-THF + NAD  (c_12)